Pathway: Cationic antimicrobial peptide (CAMP) resistance - Francisella tularensis subsp. novicida F6168
KEGG pathway ftd01503
Organism: Francisella tularensis subsp. novicida F6168 (Prokaryotes > Bacteria > other Gammaproteobacteria > Francisella)
Derived from the reference map by orthology, which does not show that the pathway is active here.
Class: Human Diseases > Drug resistance: antimicrobial

## Interactions and regulation (reference wiring, genes placed by orthology)
AS84_884 [acrA] binds AS84_883 [acrB].
The complex of AS84_884 [acrA] + AS84_883 [acrB] binds AS84_785 [tolC].
lpxA activates KDO2-lipid A.

## Genes
AS84_884: efflux transporter, RND family, MFP subunit [K03585]
AS84_883: MMPL family protein [K18138]
AS84_785: outer membrane efflux family protein [K12340]
lpxA (AS84_1022): acyl-[acyl-carrier-protein]-UDP-N-acetylglucosamine O-acyltransferase [K00677; EC 2.3.1.129]
